Path2Models BMID000000140733: Fatty acid degradation
Organism: Helicobacter pylori (strain ATCC 700392 / 26695)
2 reactions and 1 gene.
The model assigns no subsystems; reactions are grouped by the KEGG pathway of their KEGG reaction, so a group may be only a fragment of its pathway. Arrows are two-way because the pipeline did not curate directions.

- CoA + 3-oxohexanoyl-CoA <-> acetyl-CoA(4-) + butanoyl-CoA in the intracellular. butanoyl-CoA:acetyl-CoA C-butanoyltransferase (EC 2.3.1.155, 2.3.1.16, 2.3.1.9), encoded by HP0690. KEGG R01177.
- CoA + acetoacetyl-CoA(4-) <-> 2 acetyl-CoA(4-) in the intracellular. Acetyl-CoA:acetyl-CoA C-acetyltransferase (EC 2.3.1.16, 2.3.1.9), encoded by HP0690. KEGG R00238.